# Tyrosine metabolism - Francisella philomiragia subsp. philomiragia ATCC 25017
KEGG pathway fph00350
Organism: Francisella philomiragia subsp. philomiragia ATCC 25017 (Prokaryotes > Bacteria > other Gammaproteobacteria > Francisella)
Derived from the reference map by orthology, which does not show that the pathway is active here.
Class: Metabolism > Amino acid metabolism

[Reactions]
- L-Tyrosine <=> 3-(4-Hydroxyphenyl)pyruvate. L-Tyrosine + 2-Oxoglutarate <=> 3-(4-Hydroxyphenyl)pyruvate + L-Glutamate (R00734, EC 2.6.1.1, 2.6.1.9). Catalysed by aspartate aminotransferase: Fphi_0015, Fphi_0426, Fphi_0882; histidinol-phosphate aminotransferase: Fphi_0067.
- 5-Carboxymethyl-2-hydroxymuconate <=> 5-Carboxy-2-oxohept-3-enedioate (R04379, EC 5.3.3.10). Catalysed by 5-carboxymethyl-2-hydroxymuconate isomerase: Fphi_0722.
- Succinate semialdehyde => Succinate. Succinate semialdehyde + NAD+ + H2O <=> Succinate + NADH + H+ (R00713, EC 1.2.1.16). Catalysed by succinate-semialdehyde dehydrogenase / glutarate-semialdehyde dehydrogenase: Fphi_0699.
- Succinate semialdehyde => Succinate. Succinate semialdehyde + NADP+ + H2O <=> Succinate + NADPH + H+ (R00714, EC 1.2.1.16, 1.2.1.79). Catalysed by succinate-semialdehyde dehydrogenase / glutarate-semialdehyde dehydrogenase: Fphi_0699.
- 3,4-Dihydroxyphenylethyleneglycol <=> 3,4-Dihydroxymandelaldehyde. 3,4-Dihydroxyphenylethyleneglycol + NAD+ <=> 3,4-Dihydroxymandelaldehyde + NADH + H+ (R04880, EC 1.1.1.1). Catalysed by S-(hydroxymethyl)glutathione dehydrogenase / alcohol dehydrogenase: Fphi_0427.
